Biosynthesis of unsaturated fatty acids in Candidatus Endolissoclinum patella L2
Subsystem of Path2Models BMID000000142185, a genome-scale metabolic model of Candidatus Endolissoclinum patella L2. It holds 5 reactions and 5 genes.
The model assigns no subsystems; reactions are grouped by the KEGG pathway of their KEGG reaction, so a group may be only a fragment of its pathway. Arrows are two-way because the pipeline did not curate directions.

- H(+) + NADH(2-) + (2E)-Octadecenoyl-[acp] <=> Octadecanoyl-[acyl-carrier protein] + NAD(+) in the intracellular. R07765 (EC 1.3.1.93), encoded by A1OE_378.
- H2O + (2E)-Octadecenoyl-[acp] <=> 3-Hydroxyoctadecanoyl-[acp] in the intracellular. R07764 (EC 4.2.1.134), encoded by A1OE_823.
- H(+) + 3-Oxostearoyl-[acp] + NADPH <=> 3-Hydroxyoctadecanoyl-[acp] + NADP(+) in the intracellular. R07763 (EC 1.1.1.100), encoded by A1OE_687.
- H(+) + 3-oxooctadecanoyl-CoA(4-) + NADPH <=> 3-hydroxyoctadecanoyl-CoA(4-) + NADP(+) in the intracellular. R07759 (EC 1.1.1.-, 1.1.1.211, 1.1.1.330), encoded by A1OE_687.
- CO(2) + 3-Oxostearoyl-[acp] + holo-[acyl-carrier protein] <=> carboxyacetyl-[acyl-carrier protein] + palmitoyl-[acyl-carrier protein] in the intracellular. R07762 (EC 2.3.1.179, 2.3.1.199, 2.3.1.41), encoded by A1OE_689 or A1OE_113.

Genes: A1OE_378, A1OE_823, A1OE_689, A1OE_113, A1OE_687